A KEGG organism pathway
Organism: Brachybacterium kimchii (Prokaryotes > Bacteria > Actinomycetota > Brachybacterium)
Genes are placed on KEGG's reference pathway by orthology. The organism may not use every step.

Reaction sequence 1:
1) ADP => dADP. dADP + Thioredoxin disulfide + H2O <=> Thioredoxin + ADP (R02017, EC 1.17.4.1). Catalysed by ribonucleoside-diphosphate reductase alpha chain: nrdE (M4486_04200), nrdE (M4486_09560); ribonucleoside-diphosphate reductase beta chain: nrdF (M4486_09510).
2) dADP <=> dATP. ATP + dADP <=> ADP + dATP (R01137, EC 2.7.4.6). Catalysed by nucleoside-diphosphate kinase: ndk (M4486_08685).
3) New starting compound: GDP => dGDP. dGDP + Thioredoxin disulfide + H2O <=> GDP + Thioredoxin (R02019, EC 1.17.4.1). Catalysed by ribonucleoside-diphosphate reductase alpha chain: nrdE; ribonucleoside-diphosphate reductase beta chain: nrdF.
4) dGDP <=> dGTP. ATP + dGDP <=> ADP + dGTP (R01857, EC 2.7.4.6). Catalysed by nucleoside-diphosphate kinase: ndk.
5) New starting compound: CDP => dCDP. dCDP + Thioredoxin disulfide + H2O <=> Thioredoxin + CDP (R02024, EC 1.17.4.1). Catalysed by ribonucleoside-diphosphate reductase alpha chain: nrdE; ribonucleoside-diphosphate reductase beta chain: nrdF.
6) dCDP <=> dCTP. ATP + dCDP <=> ADP + dCTP (R02326, EC 2.7.4.6). Catalysed by nucleoside-diphosphate kinase: ndk.
7) New starting compound: UDP <=> dUDP. dUDP + Thioredoxin disulfide + H2O <=> Thioredoxin + UDP (R02018, EC 1.17.4.1). Catalysed by ribonucleoside-diphosphate reductase alpha chain: nrdE; ribonucleoside-diphosphate reductase beta chain: nrdF.
8) dUDP <=> dUTP. ATP + dUDP <=> ADP + dUTP (R02331, EC 2.7.4.6). Catalysed by nucleoside-diphosphate kinase: ndk.

Reaction sequence 2:
1) IMP => Xanthosine 5'-phosphate. IMP + NAD+ + H2O <=> Xanthosine 5'-phosphate + NADH + H+ (R01130, EC 1.1.1.205). Catalysed by IMP dehydrogenase: guaB (M4486_18950), M4486_18965.
2) Xanthosine 5'-phosphate => GMP. ATP + Xanthosine 5'-phosphate + Ammonia <=> AMP + Diphosphate + GMP (R01230, EC 6.3.5.2). Catalysed by GMP synthase (glutamine-hydrolysing): guaA (M4486_19000). Alternatively: ATP + Xanthosine 5'-phosphate + L-Glutamine + H2O <=> AMP + Diphosphate + GMP + L-Glutamate (R01231, EC 6.3.5.2). Catalysed by GMP synthase (glutamine-hydrolysing): guaA.
3) GMP <=> GDP. ATP + GMP <=> ADP + GDP (R00332, EC 2.7.4.8). Catalysed by guanylate kinase: gmk (M4486_06150).
4) GDP <=> GTP. ATP + GDP <=> ADP + GTP (R00330, EC 2.7.4.6). Catalysed by nucleoside-diphosphate kinase: ndk.

Reaction sequence 3:
1) UMP <=> UDP. ATP + UMP <=> ADP + UDP (R00158, EC 2.7.4.22). Catalysed by uridylate kinase: pyrH (M4486_08540).
2) UDP <=> UTP. ATP + UDP <=> ADP + UTP (R00156, EC 2.7.4.6). Catalysed by nucleoside-diphosphate kinase: ndk.
3) UTP => CTP. ATP + UTP + Ammonia <=> ADP + Orthophosphate + CTP (R00571, EC 6.3.4.2). Catalysed by CTP synthase: M4486_06855. Alternatively: ATP + UTP + L-Glutamine + H2O <=> ADP + Orthophosphate + CTP + L-Glutamate (R00573, EC 6.3.4.2). Catalysed by CTP synthase: M4486_06855.
4) CTP <=> CDP. ATP + CDP <=> ADP + CTP (R00570, EC 2.7.4.6). Catalysed by nucleoside-diphosphate kinase: ndk.

Reaction sequence 4:
1) IMP => N6-(1,2-Dicarboxyethyl)-AMP. GTP + IMP + L-Aspartate <=> GDP + Orthophosphate + N6-(1,2-Dicarboxyethyl)-AMP (R01135, EC 6.3.4.4). Catalysed by adenylosuccinate synthase: M4486_19060.
2) N6-(1,2-Dicarboxyethyl)-AMP => AMP. N6-(1,2-Dicarboxyethyl)-AMP <=> Fumarate + AMP (R01083, EC 4.3.2.2). Catalysed by adenylosuccinate lyase: purB (M4486_10015).
3) AMP <=> ADP. ATP + AMP <=> 2 ADP (R00127, EC 2.7.4.3). Catalysed by adenylate kinase: M4486_00170.
4) ADP <=> ATP. ATP + NDP <=> ADP + Nucleoside triphosphate (R00331, EC 2.7.4.6). Catalysed by nucleoside-diphosphate kinase: ndk.

Reaction sequence 5 (genes listed for only part of it):
1) UDP <=> dUDP. Reaction R02018 (nrdE, nrdF), as in step 7 of reaction sequence 1.
2) dUDP <=> dUTP. Reaction R02331 (ndk), as in step 8 of reaction sequence 1.
3) dUTP => dUMP. dUTP + H2O <=> dUMP + Diphosphate (R02100, EC 3.6.1.23). Catalysed by dUTP diphosphatase: dut (M4486_06405).
4) dUMP => dTMP. 5,10-Methylenetetrahydrofolate + dUMP + NADPH + H+ <=> Tetrahydrofolate + dTMP + NADP+ (R06613, EC 2.1.1.148). Catalysed by thymidylate synthase (FAD): thyX (M4486_08370).
5) dTMP => dTDP. Reaction R02094. No gene is listed for this step.
6) dTDP <=> dTTP. ATP + dTDP <=> ADP + dTTP (R02093, EC 2.7.4.6). Catalysed by nucleoside-diphosphate kinase: ndk.

Reaction sequence 6 (genes listed for only part of it):
1) AMP => IMP. Reaction R00181. No gene is listed for this step.
2) IMP => Inosine. IMP + H2O <=> Inosine + Orthophosphate (R01126, EC 3.1.3.5). Catalysed by 5'-nucleotidase: M4486_06040.
3) From the substrate of step 1: AMP => Adenosine. AMP + H2O <=> Adenosine + Orthophosphate (R00183, EC 3.1.3.5). Catalysed by 5'-nucleotidase: M4486_06040.
4) Adenosine => Inosine. Adenosine + H2O <=> Inosine + Ammonia (R01560, EC 3.5.4.4). Catalysed by adenosine deaminase: M4486_11420, M4486_19385; purine-nucleoside/S-methyl-5'-thioadenosine phosphorylase / adenosine deaminase: pgeF (M4486_08150).
5) Inosine <=> Hypoxanthine. Inosine + Orthophosphate <=> Hypoxanthine + alpha-D-Ribose 1-phosphate (R01863, EC 2.4.2.1). Catalysed by purine-nucleoside phosphorylase: M4486_01390; purine-nucleoside/S-methyl-5'-thioadenosine phosphorylase / adenosine deaminase: pgeF.
6) Hypoxanthine => Xanthine. Reaction R01768 or R01769. No gene is listed for this step.
7) Xanthine => Urate. Reaction R02103 or R02107. No gene is listed for this step.

Reaction sequence 7 (genes listed for only part of it):
1) GMP => Guanosine. GMP + H2O <=> Guanosine + Orthophosphate (R01227, EC 3.1.3.5). Catalysed by 5'-nucleotidase: M4486_06040.
2) Guanosine <=> Guanine. Guanosine + Orthophosphate <=> Guanine + alpha-D-Ribose 1-phosphate (R02147, EC 2.4.2.1). Catalysed by purine-nucleoside phosphorylase: M4486_01390; purine-nucleoside/S-methyl-5'-thioadenosine phosphorylase / adenosine deaminase: pgeF.
3) Guanine => Xanthine. Reaction R01676. No gene is listed for this step.
4) Xanthine => Urate. Reaction R02103 or R02107. No gene is listed for this step.

Further reactions:
  Adenine <=> AMP. AMP + Diphosphate <=> Adenine + 5-Phospho-alpha-D-ribose 1-diphosphate (R00190, EC 2.4.2.7). Catalysed by adenine phosphoribosyltransferase: M4486_06710.
  Hypoxanthine => IMP. IMP + Diphosphate <=> Hypoxanthine + 5-Phospho-alpha-D-ribose 1-diphosphate (R01132, EC 2.4.2.8). Catalysed by hypoxanthine phosphoribosyltransferase: hpt (M4486_07285).
  GMP => IMP. IMP + Ammonia + NADP+ <=> GMP + NADPH + H+ (R01134, EC 1.7.1.7). Catalysed by GMP reductase: M4486_09020.
  dGTP => Deoxyguanosine. dGTP + H2O <=> Deoxyguanosine + Triphosphate (R01856, EC 3.1.5.1). Catalysed by dGTPase: M4486_03525.
  dGMP => Deoxyguanosine. dGMP + H2O <=> Deoxyguanosine + Orthophosphate (R01968, EC 3.1.3.5). Catalysed by 5'-nucleotidase: M4486_06040.
  Deoxyguanosine <=> Guanine. Deoxyguanosine + Orthophosphate <=> Guanine + 2-Deoxy-D-ribose 1-phosphate (R01969, EC 2.4.2.1). Catalysed by purine-nucleoside phosphorylase: M4486_01390.
  Guanine => GMP. GMP + Diphosphate <=> Guanine + 5-Phospho-alpha-D-ribose 1-diphosphate (R01229, EC 2.4.2.8). Catalysed by hypoxanthine phosphoribosyltransferase: hpt.
  dGMP <=> dGDP. ATP + dGMP <=> ADP + dGDP (R02090, EC 2.7.4.8). Catalysed by guanylate kinase: gmk.
  Uracil => UMP. UMP + Diphosphate <=> Uracil + 5-Phospho-alpha-D-ribose 1-diphosphate (R00966, EC 2.4.2.9). Catalysed by uracil phosphoribosyltransferase: upp (M4486_12325); pyrimidine operon attenuation protein / uracil phosphoribosyltransferase: pyrR (M4486_06190).
  UMP => Uridine. UMP + H2O <=> Uridine + Orthophosphate (R00963, EC 3.1.3.5). Catalysed by 5'-nucleotidase: M4486_06040.
  Uridine => Uracil. Uridine + H2O <=> Uracil + D-Ribose (R01080, EC 3.2.2.3). Catalysed by inosine/uridine nucleosidase: M4486_16410.
  CMP => Cytidine. CMP + H2O <=> Cytidine + Orthophosphate (R00511, EC 3.1.3.5). Catalysed by 5'-nucleotidase: M4486_06040.
  Cytidine => Uridine. Cytidine + H2O <=> Uridine + Ammonia (R01878, EC 3.5.4.5). Catalysed by cytidine deaminase: M4486_01325.
  dUMP => Deoxyuridine. dUMP + H2O <=> Deoxyuridine + Orthophosphate (R02102, EC 3.1.3.5). Catalysed by 5'-nucleotidase: M4486_06040.
  Deoxyuridine => dUMP. ATP + Deoxyuridine <=> ADP + dUMP (R02099, EC 2.7.1.21). Catalysed by thymidine kinase: M4486_03300.
  dCMP => Deoxycytidine. dCMP + H2O <=> Deoxycytidine + Orthophosphate (R01664, EC 3.1.3.5). Catalysed by 5'-nucleotidase: M4486_06040.
  Deoxycytidine => Deoxyuridine. Deoxycytidine + H2O <=> Deoxyuridine + Ammonia (R02485, EC 3.5.4.5). Catalysed by cytidine deaminase: M4486_01325.
  dCTP => dUTP. dCTP + H2O <=> dUTP + Ammonia (R02325, EC 3.5.4.13). Catalysed by dCTP deaminase: dcd (M4486_09850).
  dTMP => Thymidine. dTMP + H2O <=> Thymidine + Orthophosphate (R01569, EC 3.1.3.5). Catalysed by 5'-nucleotidase: M4486_06040.
  Thymidine => dTMP. ATP + Thymidine <=> ADP + dTMP (R01567, EC 2.7.1.21). Catalysed by thymidine kinase: M4486_03300.
  Thymidine <=> Thymine. Thymidine + Orthophosphate <=> Thymine + 2-Deoxy-D-ribose 1-phosphate (R01570, EC 2.4.2.4). Catalysed by thymidine phosphorylase: M4486_01330.
  dTTP => dTMP. dTTP + H2O <=> dTMP + Diphosphate (R11323, EC 3.6.1.-). Catalysed by nucleoside triphosphate pyrophosphatase: M4486_01405.
  Inosine => Hypoxanthine. Inosine + H2O <=> Hypoxanthine + D-Ribose (R01770, EC 3.2.2.1, 3.2.2.2). Catalysed by purine nucleosidase: M4486_00265; inosine/uridine nucleosidase: M4486_16410.
  Adenosine => Adenine. Adenosine + H2O <=> Adenine + D-Ribose (R01245, EC 3.2.2.1). Catalysed by purine nucleosidase: M4486_00265.
  Adenosine <=> Adenine. Adenosine + Orthophosphate <=> Adenine + alpha-D-Ribose 1-phosphate (R01561, EC 2.4.2.1). Catalysed by purine-nucleoside phosphorylase: M4486_01390; purine-nucleoside/S-methyl-5'-thioadenosine phosphorylase / adenosine deaminase: pgeF.
  Xanthine => Xanthosine 5'-phosphate. Xanthosine 5'-phosphate + Diphosphate <=> Xanthine + 5-Phospho-alpha-D-ribose 1-diphosphate (R02142, EC 2.4.2.8). Catalysed by hypoxanthine phosphoribosyltransferase: hpt.
  Xanthosine 5'-phosphate => Xanthosine. Xanthosine 5'-phosphate + H2O <=> Xanthosine + Orthophosphate (R02719, EC 3.1.3.5). Catalysed by 5'-nucleotidase: M4486_06040.
  Xanthosine => Xanthine. Xanthosine + H2O <=> Xanthine + D-Ribose (R02143, EC 3.2.2.1). Catalysed by purine nucleosidase: M4486_00265.
  Xanthosine <=> Xanthine. Xanthosine + Orthophosphate <=> Xanthine + alpha-D-Ribose 1-phosphate (R02297, EC 2.4.2.1). Catalysed by purine-nucleoside phosphorylase: M4486_01390.
  UTP => UMP. UTP + H2O <=> UMP + Diphosphate (R00662, EC 3.6.1.-). Catalysed by nucleoside triphosphate pyrophosphatase: M4486_01405.
  CTP => CMP. CTP + H2O <=> CMP + Diphosphate (R00515, EC 3.6.1.-). Catalysed by nucleoside triphosphate pyrophosphatase: M4486_01405.
  Guanosine => Guanine. Guanosine + H2O <=> Guanine + D-Ribose (R01677, EC 3.2.2.1). Catalysed by purine nucleosidase: M4486_00265.
  XTP => Xanthosine 5'-phosphate. XTP + H2O <=> Xanthosine 5'-phosphate + Diphosphate (R02720, EC 3.6.1.66). Catalysed by XTP/dITP diphosphohydrolase: rdgB (M4486_01955).
  dIDP <=> dITP. ATP + dIDP <=> ADP + dITP (R03530, EC 2.7.4.6). Catalysed by nucleoside-diphosphate kinase: ndk.
  dITP => 2'-Deoxyinosine 5'-phosphate. dITP + H2O <=> 2'-Deoxyinosine 5'-phosphate + Diphosphate (R03531, EC 3.6.1.66). Catalysed by XTP/dITP diphosphohydrolase: rdgB.
  2'-Deoxyinosine 5'-phosphate => Deoxyinosine. 2'-Deoxyinosine 5'-phosphate + H2O <=> Deoxyinosine + Orthophosphate (R12958, EC 3.1.3.5). Catalysed by 5'-nucleotidase: M4486_06040.
  Deoxyinosine <=> Hypoxanthine. Deoxyinosine + Orthophosphate <=> Hypoxanthine + 2-Deoxy-D-ribose 1-phosphate (R02748, EC 2.4.2.1). Catalysed by purine-nucleoside phosphorylase: M4486_01390.
  IDP <=> ITP. ATP + IDP <=> ADP + ITP (R00722, EC 2.7.4.6). Catalysed by nucleoside-diphosphate kinase: ndk.
  dAMP <=> dADP. ATP + dAMP <=> ADP + dADP (R01547, EC 2.7.4.3). Catalysed by adenylate kinase: M4486_00170.
  dAMP => Deoxyadenosine. dAMP + H2O <=> Deoxyadenosine + Orthophosphate (R02088, EC 3.1.3.5). Catalysed by 5'-nucleotidase: M4486_06040.
  Deoxyadenosine => Deoxyinosine. Deoxyadenosine + H2O <=> Deoxyinosine + Ammonia (R02556, EC 3.5.4.4). Catalysed by adenosine deaminase: M4486_11420, M4486_19385.
  Deoxyadenosine <=> Adenine. Deoxyadenosine + Orthophosphate <=> Adenine + 2-Deoxy-D-ribose 1-phosphate (R02557, EC 2.4.2.1). Catalysed by purine-nucleoside phosphorylase: M4486_01390.

Name of this pathway: Nucleotide metabolism - Brachybacterium kimchii
KEGG pathway bki01232
Class: Pathway map

Modules complete in this genome:
  Adenine ribonucleotide biosynthesis, IMP => ADP,ATP (M00049)
  Guanine ribonucleotide biosynthesis, IMP => GDP,GTP (M00050)
  Pyrimidine ribonucleotide biosynthesis, UMP => UDP/UTP,CDP/CTP (M00052)
  Deoxyribonucleotide biosynthesis, ADP/GDP/CDP/UDP => dATP/dGTP/dCTP/dUTP (M00053)
